folate polyglutamylation in an organism or community that the file does not name
Subsystem of Mergem of  translated to metanetx (mergem v1.1.0) (natJimenez/eukaryo_methods), a genome-scale metabolic model of an organism or community that the file does not name. It holds 5 reactions and 8 genes.

reaction | equation | compartment | EC | gene rule | PMID
FOLYLPOLYGLUTAMATESYNTH-RXN: folylpoly-α-glutamate synthetase | L-glutamate + ATP -> ADP + phosphate | cytosol | - | gp_EGV__NINE____SIX____THREE____SIX____NINE______FOUR____SIX______ONE__ or gp_EGW__ONE____TWO____ZERO____THREE____ONE______FOUR____SIX______ONE__ or gp_EGW__ONE____FIVE____ONE____TWO____NINE______FOUR____SIX______ONE__ or gp_EGW__ZERO____SEVEN____SIX____SEVEN____SEVEN______FOUR____SIX______ONE__ | -
MNXR115886: formate:tetrahydropteroylpolyglutamate ligase | a tetrahydrofolate + ATP + formate <-> a 10-formyltetrahydrofolate + ADP + phosphate | cytosol | - | gp_EGV__NINE____FIVE____NINE____THREE____SIX______FOUR____SIX______ONE__ or gp_EGV__NINE____NINE____SEVEN____SIX____FIVE______FOUR____SIX______ONE__ | -
FORMYLTHFGLUSYNTH-RXN: 10-formyl-tetrahydrofolylpolyglutamate synthetase | L-glutamate + ATP -> ADP + phosphate | cytosol | - | gp_EGV__NINE____SIX____THREE____SIX____NINE______FOUR____SIX______ONE__ or gp_EGW__ONE____FIVE____ONE____TWO____NINE______FOUR____SIX______ONE__ or gp_EGW__ONE____TWO____ZERO____THREE____ONE______FOUR____SIX______ONE__ or gp_EGW__ZERO____SEVEN____SIX____SEVEN____SEVEN______FOUR____SIX______ONE__ | -
MNXR115952: 5,10-methylenetetrahydrofolate:glycine hydroxymethyltransferase | L-serine + a tetrahydrofolate <-> glycine + a 5,10-methylenetetrahydrofolate + H2O | cytosol | - | gp_EGW__ZERO____TWO____TWO____SIX____SEVEN______FOUR____SIX______ONE__ or gp_EGW__ZERO____ONE____TWO____SEVEN____NINE______FOUR____SIX______ONE__ | -
RXN0-2921: methylene-tetrahydrofolylpolyglutamate synthetase | L-glutamate + ATP -> ADP + phosphate | cytosol | - | gp_EGV__NINE____SIX____THREE____SIX____NINE______FOUR____SIX______ONE__ or gp_EGW__ONE____FIVE____ONE____TWO____NINE______FOUR____SIX______ONE__ or gp_EGW__ONE____TWO____ZERO____THREE____ONE______FOUR____SIX______ONE__ or gp_EGW__ZERO____SEVEN____SIX____SEVEN____SEVEN______FOUR____SIX______ONE__ | -

Genes: gp_EGV__NINE____SIX____THREE____SIX____NINE______FOUR____SIX______ONE__, gp_EGW__ONE____TWO____ZERO____THREE____ONE______FOUR____SIX______ONE__, gp_EGW__ONE____FIVE____ONE____TWO____NINE______FOUR____SIX______ONE__, gp_EGW__ZERO____SEVEN____SIX____SEVEN____SEVEN______FOUR____SIX______ONE__, gp_EGV__NINE____FIVE____NINE____THREE____SIX______FOUR____SIX______ONE__, gp_EGV__NINE____NINE____SEVEN____SIX____FIVE______FOUR____SIX______ONE__, gp_EGW__ZERO____TWO____TWO____SIX____SEVEN______FOUR____SIX______ONE__, gp_EGW__ZERO____ONE____TWO____SEVEN____NINE______FOUR____SIX______ONE__